Biosynthesis of ansamycins in Candidatus Arthromitus sp. SFB-rat-Yit
Subsystem of Path2Models BMID000000140526, a genome-scale metabolic model of Candidatus Arthromitus sp. SFB-rat-Yit. It holds 1 reaction and 2 genes.
The model assigns no subsystems; reactions are grouped by the KEGG pathway of their KEGG reaction, so a group may be only a fragment of its pathway. Arrows are two-way because the pipeline did not curate directions.

- sedoheptulose 7-phosphate(2-) + 1-deoxy-1-imino-D-erythrose 4-phosphate ⇌ 3-amino-3-deoxy-D-fructose 6-phosphate + D-ribose 5-phosphate in the intracellular. sedoheptulose-7-phosphate:D-glyceraldehyde-3-phosphate glycolaldehydetransferase (EC 2.2.1.-, 2.2.1.1), encoded by RATSFB_1300 or RATSFB_1301.